Valine, leucine, and isoleucine metabolism in Aeromonas hydrophila 259
Subsystem of AGORA2 Aeromonas hydrophila 259, a genome-scale metabolic model of Aeromonas hydrophila 259, version 2.01. It holds 45 reactions and 58 genes.

1. (S)-2-methylbutanoyl-CoA:enzyme N6-(dihydrolipoyl)lysine S-(2-methylbutanoyl)transferase (2MEBCOADH), EC 2.3.1.168
   2-methylbutanoyl-CoA(4-) + dihydrolipoamide ⇌ S-(2-Methylbutanoyl)-dihydrolipoamide + CoA  (cytosol)
   Genes: F882_RS0101325

2. 3-methylbutanoyl-CoA:enzyme N6-(dihydrolipoyl)lysine (3MEBCOADH), EC 2.3.1.168
   dihydrolipoamide + Isovaleryl-CoA ⇌ S-(2-Methylbutanoyl)-dihydrolipoamide + CoA  (cytosol)
   Genes: F882_RS0101325

3. LPAMMBT2, EC 1.2.4.4
   2-Methyl-1-hydroxybutyl-TPP + lipoamide ⇌ S-(2-Methylbutanoyl)-dihydrolipoamide + Thiamine diphosphate  (cytosol)
   Genes: F882_RS0101320 and (F882_RS0101320 or F882_RS0101315)

4. Branched-chain alpha-keto acid dehydrogenase, E1 component, beta subunit (EC 1.2.4.4) (3MOBDC2)
   3-methyl-2-oxobutanoate + H+ + Thiamine diphosphate → 2-Methyl-1-hydroxypropyl-TPP + CO2  (cytosol)
   Genes: (F882_RS0101320 or F882_RS0101315) and F882_RS0101320

5. LPAMMPT, EC 1.2.4.4
   2-Methyl-1-hydroxypropyl-TPP + lipoamide ⇌ S-(2-Methylpropanoyl)-dihydrolipoamide + Thiamine diphosphate  (cytosol)
   Genes: (F882_RS0101320 or F882_RS0101315) and F882_RS0101320

6. 2-methylpropanoyl-coa[c]:enzyme N6-(dihydrolipoyl)lysine (DHLCOALT), EC 2.3.1.168
   dihydrolipoamide + isobutyryl-CoA(4-) ⇌ S-(2-Methylpropanoyl)-dihydrolipoamide + CoA  (cytosol)
   Genes: F882_RS0101325

7. 3 methyl 2 oxopentanoate decarboxylase (3MOPDC2), EC 1.2.4.4
   3-methyl-2-oxopentanoate + H+ + Thiamine diphosphate → 2-Methyl-1-hydroxybutyl-TPP + CO2  (cytosol)
   Genes: (F882_RS0101320 or F882_RS0101315) and F882_RS0101320

8. 4-methyl-2-oxopentanoate decarboxylase (4MOPDC2), EC 1.2.4.4
   4-methyl-2-oxopentanoate + H+ + Thiamine diphosphate → 3-Methyl-1-hydroxybutyl-TPP + CO2  (cytosol)
   Genes: F882_RS0101320 and (F882_RS0101315 or F882_RS0101320)

9. LPAMMBT, EC 1.2.4.4
   3-Methyl-1-hydroxybutyl-TPP + lipoamide ⇌ S-(3-Methylbutanoyl)-dihydrolipoamide + Thiamine diphosphate  (cytosol)
   Genes: (F882_RS0101320 or F882_RS0101315) and F882_RS0101320

10. (S)-2-Aceto-2-hydroxybutanoate pyruvate-lyase (carboxylating) (ACHBPL), EC 2.2.1.6
   2-Oxobutanoate + Hydroxy ethyl Thiamin diphosphate ⇌ (S)-2-Aceto-2-hydroxybutanoate + Thiamine diphosphate  (cytosol)
   Genes: 1268079.3.803_7.peg or 1268079.3.804_6.peg or 1268079.3.947_6.peg or 1268079.3.948_7.peg

11. (S)-2-Aceto-2-hydroxybutanoate isomerase (2AHBUTI), EC 1.1.1.86, 5.4.99.3
   (S)-2-Aceto-2-hydroxybutanoate ⇌ (R)-3-Hydroxy-3-methyl-2-oxopentanoate  (cytosol)
   Genes: (WP_017786124.1 or F882_RS0121560) or (F882_RS0121560 or WP_017786124.1)

12. (R)-2,3-Dihydroxy-3-methylpentanoate:NADP+ oxidoreductase (23DHMPO), EC 1.1.1.86
   (R)-2,3-Dihydroxy-3-methylpentanoate + NADP+ ⇌ (R)-3-Hydroxy-3-methyl-2-oxopentanoate + H+ + NADPH  (cytosol)
   Genes: (WP_017786124.1 or F882_RS0121560) or (F882_RS0121560 or WP_017786124.1)

13. ketol-acid reductoisomerase (2-Acetolactate) (KARA2), EC 1.1.1.86
   (S)-2-Aceto-2-hydroxybutanoate + H+ + NADPH ⇌ (R)-2,3-Dihydroxy-3-methylpentanoate + NADP+  (cytosol)
   Genes: 1268079.3.4228.peg

14. Dihydroxy-acid dehydratase (2,3-dihydroxy-3-methylpentanoate) (DHAD2), EC 4.2.1.9
   (R)-2,3-Dihydroxy-3-methylpentanoate → 3-methyl-2-oxopentanoate + H2O  (cytosol)
   Genes: 1268079.3.801.peg

15. Isoleucine Transaminase (ILETA), EC 2.6.1.42
   2-Oxoglutarate + L-isoleucine ⇌ 3-methyl-2-oxopentanoate + L-glutamate  (cytosol)
   Genes: 1268079.3.802_18.peg

16. Leucine Transaminase (LEUTA), EC 2.6.1.42, 2.6.1.6, 2.6.1.67
   2-Oxoglutarate + L-leucine ⇌ 4-methyl-2-oxopentanoate + L-glutamate  (cytosol)
   Genes: 1268079.3.802_18.peg

17. Valine Transaminase (VALTA), EC 2.6.1.42, 2.6.1.6
   2-Oxoglutarate + L-valine ⇌ 3-methyl-2-oxobutanoate + L-glutamate  (cytosol)
   Genes: 1268079.3.802_18.peg

18. 3-methyl-2-oxobutanoate synthase (3MOBS), EC 2.3.3.13, 4.1.3.12
   3-Carboxy-3-hydroxy-4-methylpentanoate + CoA + H+ ⇌ 3-methyl-2-oxobutanoate + Acetyl-CoA + H2O  (cytosol)
   Genes: 1268079.3.3914.peg or 1268079.3.942.peg

19. Valine-pyruvate aminotransferase, reversible (VPAMTr), EC 2.6.1.66
   Pyruvate + L-valine ⇌ 3-methyl-2-oxobutanoate + L-alanine  (cytosol)
   Genes: 1268079.3.2402.peg

20. pyruvatethiamin diphosphate acetaldehydetransferase (ACLS_a), EC 2.2.1.6
   H+ + Pyruvate + Thiamine diphosphate → CO2 + Hydroxy ethyl Thiamin diphosphate  (cytosol)
   Genes: ((WP_005304342.1 or F882_RS0104835 or F882_RS0104130) and (F882_RS0104830 or F882_RS0104135)) or F882_RS0102360 or F882_RS0110690 or (WP_017784042.1 or WP_005306810.1 or WP_017786167.1)

21. 2-Acetolactate pyruvate-lyase (carboxylating) (ACLS_b), EC 2.2.1.6
   (S)-2-Acetolactate + Thiamine diphosphate ⇌ Hydroxy ethyl Thiamin diphosphate + Pyruvate  (cytosol)
   Genes: 1268079.3.803_7.peg or 1268079.3.804_6.peg or 1268079.3.947_6.peg or 1268079.3.948_7.peg

22. acetolactate synthase (ACLS), EC 2.2.1.6
   H+ + 2 Pyruvate → (S)-2-Acetolactate + CO2  (cytosol)
   Genes: WP_005306810.1 or WP_017784042.1 or WP_017786167.1

23. (S)-2-Acetolactate isomerase (ALACI), EC 5.4.99.3, 1.1.1.86
   (S)-2-Acetolactate ⇌ 2-Oxo-3-hydroxyisovalerate  (cytosol)
   Genes: 1268079.3.4228.peg

24. ketol-acid reductoisomerase (2,3-dihydroxy-3-methylbutanoate) (KARA3), EC 1.1.1.86
   (R)-2,3-Dihydroxy-3-methylbutanoate + NADP+ ⇌ 2-Oxo-3-hydroxyisovalerate + H+ + NADPH  (cytosol)
   Genes: 1268079.3.4228.peg

25. ketol-acid reductoisomerase (2,3-dihydroxy-3-methylbutanoate) (KARA1), EC 1.1.1.86
   (R)-2,3-Dihydroxy-3-methylbutanoate + NADP+ ⇌ (S)-2-Acetolactate + H+ + NADPH  (cytosol)
   Genes: 1268079.3.4228.peg

26. Lipoamide synthase (LPAMS), EC 1.2.4.1
   S-Acetyldihydrolipoamide + Thiamine diphosphate → Hydroxy ethyl Thiamin diphosphate + lipoamide  (cytosol)
   Genes: F882_RS0110690

27. (S)-2-methylbutanoyl-coa[c]:acceptor 2,3-oxidoreductase (2MECOAOX), EC 1.3.8.1, 1.3.8.7, 1.3.99.12
   2-methylbutanoyl-CoA(4-) + FAD ⇌ 2-methylcrotonoyl-CoA(4-) + FADH2  (cytosol)
   Genes: F882_RS0108640

28. (S)-2-methylbutanoyl-CoA:oxygen 2,3-oxidoreductase (ACOAD20), EC 1.3.8.1
   2 2-methylbutanoyl-CoA(4-) + O2 → 2 2-methylcrotonoyl-CoA(4-) + 2 H2O  (cytosol)
   Genes: F882_RS0100725 or F882_RS0118375

29. 3-Methylbutanoyl-CoA:(acceptor) 2,3-oxidoreductase (ACOAD8), EC 1.3.8.4
   FAD + Isovaleryl-CoA ⇌ 3-methylbut-2-enoyl-CoA(4-) + FADH2  (cytosol)
   Genes: WP_017784750.1 or F882_RS0108630

30. Methylcrotonyl-CoA carboxylase (MCCCr), EC 6.4.1.4
   3-methylbut-2-enoyl-CoA(4-) + ATP + Bicarbonate ⇌ trans-3-methylglutaconyl-CoA(5-) + ADP + H+ + phosphate  (cytosol)
   Genes: F882_RS0108615 or (unknown gene and F882_RS0108625)

31. (S)-3-Hydroxy-3-methylglutaryl-CoA hydro-lyase (MGCOAH), EC 4.2.1.18
   Hydroxymethylglutaryl-CoA ⇌ trans-3-methylglutaconyl-CoA(5-) + H2O  (cytosol)
   Genes: F882_RS0108620 or F882_RS0108620

32. L-2-aminohexanedioate:L-cysteine:L-valine ligase (AMP-forming, valine-inverting) (AHCVL)
   L-2-aminoadipate(1-) + 3 ATP + L-cysteine + H2O + L-valine ⇌ 3 AMP + delta(L-2-Aminoadipyl)-L-cysteinyl-D-valine + 3 H+ + 3 Diphosphate  (cytosol)
   Genes: WP_017785229.1

33. (2S)-alpha-Leucine 2,3-aminomutase (ALAM)
   L-leucine ⇌ (3R)-beta-Leucine  (cytosol)
   Genes: WP_017784693.1 or WP_017785828.1 or F882_RS0119015

34. dihydroxy-acid dehydratase (2,3-dihydroxy-3-methylbutanoate) (DHAD1), EC 4.2.1.9
   (R)-2,3-Dihydroxy-3-methylbutanoate → 3-methyl-2-oxobutanoate + H2O  (cytosol)
   Genes: 1268079.3.801.peg

35. 3 hydroxyisobutyrate dehydrogenase (HIBD), EC 1.1.1.31
   3-hydroxy-2-methylpropanoate + NAD+ → 2-methyl-3-oxopropanoate + H+ + NADH  (cytosol)
   Genes: (F882_RS0108655 or WP_017784399.1 or WP_017784754.1) or (F882_RS0108095 or F882_RS0121820) or (F882_RS0108655 or WP_017784399.1 or WP_017784754.1)

36. methylmalonate-semialdehyde dehydrogenase (MMSAD1), EC 1.2.1.27
   2-methyl-3-oxopropanoate + CoA + NAD+ → CO2 + NADH + Propanoyl-CoA  (cytosol)
   Genes: F882_RS0113285 or F882_RS0108635

37. 2-Methylpropanoyl-coa[c]:(acceptor) 2,3-oxidoreductase (IBCOAMPO), EC 1.3.8.1, 1.3.8.7, 1.3.99.12
   FAD + isobutyryl-CoA(4-) ⇌ 2-Methylprop-2-enoyl-CoA + FADH2  (cytosol)
   Genes: F882_RS0108640

38. (2R,3S)-3-methylmalate:NAD+ oxidoreductase (IPMD2)
   D-erythro-3-Methylmalate + NAD+ → 2-Oxobutanoate + CO2 + NADH  (cytosol)
   Genes: 1268079.3.941.peg

39. 3-isopropylmalate dehydrogenase (EC 1.1.1.85) (IPMDr)
   3-Carboxy-2-hydroxy-4-methylpentanoate + NAD+ ⇌ 3-Carboxy-4-methyl-2-oxopentanoate + H+ + NADH  (cytosol)
   Genes: 1268079.3.941.peg

40. 2-Oxo-4-methyl-3-carboxypentanoate decarboxylation (OMCDC), EC 1.1.1.85
   3-Carboxy-4-methyl-2-oxopentanoate + H+ → 4-methyl-2-oxopentanoate + CO2  (cytosol)

41. 3-isopropylmalate dehydratase (IPPMIa), EC 4.2.1.33
   3-Carboxy-2-hydroxy-4-methylpentanoate ⇌ 2-Isopropylmaleate + H2O  (cytosol)
   Genes: 1268079.3.939_16.peg or 1268079.3.940_15.peg

42. 2-isopropylmalate hydratase (IPPMIb), EC 4.2.1.33
   2-Isopropylmaleate + H2O ⇌ 3-Carboxy-3-hydroxy-4-methylpentanoate  (cytosol)
   Genes: 1268079.3.939_16.peg or 1268079.3.940_15.peg

43. 2-Methylacetyl-CoA thiolase (MACCOAT), EC 2.3.1.16
   2-methylacetoacetyl-CoA(4-) + CoA → Acetyl-CoA + Propanoyl-CoA  (cytosol)
   Genes: WP_017786154.1 or WP_005307433.1 or F882_RS0121815 or F882_RS0108090

44. (2R,3S)-2-methylmalyl-CoA hydro-lyase (2-methylfumaryl-CoA-forming) (MMCOAHL)
   L-erythro-3-Methylmalyl-CoA ⇌ H2O + H+ + Mesaconyl-CoA  (cytosol)
   Genes: F882_RS0100115 or WP_017784741.1 or WP_026141501.1 or WP_017784752.1 or F882_RS0108645 or F882_RS0108570 or WP_017783989.1 or F882_RS0121820 or F882_RS0108095

45. methylmalonate-semialdehyde dehydrogenase (malonic semialdehyde) (MMSAD3), EC 1.2.1.27
   CoA + 3-oxopropanoate + NAD+ → Acetyl-CoA + CO2 + NADH  (cytosol)
   Genes: F882_RS0113285 or F882_RS0108635